Histone modification in an organism or community that the file does not name
Subsystem of complete metabolite info (LewisLabUCSD/celegans_reconciliation), a genome-scale metabolic model of an organism or community that the file does not name. It holds 11 reactions and 35 genes.

1. S-adenosyl-L-methionine:histone-L-lysine N6-methyltransferase (RC03875)
   amehl [extracellular space] + Ammonium [cytosol] → Nicotinate D-ribonucleotide [cytosol] + Guanine [mitochondrion] + ag3pc [cytosol]
   Genes: (set-16 or lin-59 or (met-1 or set-12) or set-2 or met-2 or set-11 or mes-2 or set-23 or (dot-1_DOT_1 or dot-1.2 or dot-1.3 or dot-1.4 or dot-1.5) or set-4 or set-1) or (set-13 or set-15 or set-21 or set-32 or set-33 or set-6)

2. Acetyl-CoA:histone acetyltransferase (RC03552)
   Acetyl-CoA [cytosol] + Ammonium [cytosol] ⇌ Guanine [mitochondrion] + CO2 [nucleus] + ((N-acetyl-D-glucosaminyl)2-(alpha-D-mannosyl)2-beta-D-mannosyl-diacetylchitobiosyl)-L-asparagine (protein) [cytosol]
   Genes: ((C49F5.5 or cbp-1) or lsy-12 or mys-1 or oga-1 or hat-1 or elpc-3 or mys-2 or pcaf-1) or mys-4

3. acetylhistone sink (SNK0070)
   ((N-acetyl-D-glucosaminyl)2-(alpha-D-mannosyl)2-beta-D-mannosyl-diacetylchitobiosyl)-L-asparagine (protein) →  (cytosol)
   Genes: NA

4. S-adenosyl-L-methionine:histone-L-lysine N6-methyltransferase (acting on monomethylated residues) (RC04866)
   Nicotinate D-ribonucleotide [cytosol] + amehl [extracellular space] → NADPH [nucleus] + Guanine [mitochondrion] + ag3pc [cytosol]
   Genes: (set-16 or lin-59 or (met-1 or set-12) or set-2 or met-2 or set-11 or mes-2 or set-23 or (dot-1_DOT_1 or dot-1.2 or dot-1.3 or dot-1.4 or dot-1.5) or set-4 or set-1) or (set-13 or set-15 or set-21 or set-32 or set-33 or set-6)

5. protein-N6-methyl-L-lysine,2-oxoglutarate:oxygen oxidoreductase (RC09511)
   akdhap [cytosol] + Nicotinate D-ribonucleotide [cytosol] + nrdh_ox [extracellular space] → Carbon monoxide [extracellular space] + FADH2 [nucleus] + Stearoyl-CoA (n-C18:0CoA) [cytosol] + Ammonium [cytosol]
   Genes: jhdm-1

6. methylated histone sink (SNK0036)
   Nicotinate D-ribonucleotide →  (cytosol)
   Genes: NA

7. S-adenosyl-L-methionine:histone-L-lysine N6-methyltransferase (acting on dimethylated residues) (RC04867)
   NADPH [nucleus] + amehl [extracellular space] → npr4hben [cytosol] + Guanine [mitochondrion] + ag3pc [cytosol]
   Genes: (set-16 or lin-59 or (met-1 or set-12) or set-2 or met-2 or set-11 or mes-2 or set-23 or (dot-1.1 or dot-1.2 or dot-1.3 or dot-1.4 or dot-1.5) or set-4 or set-1) or (set-13 or set-15 or set-21 or set-32 or set-33 or set-6)

8. Protein N6,N6,N6-trimethyl-L-lysine demand (DMN0057)
   npr4hben →  (cytosol)
   Genes: NA

9. protein-N6,N6-dimethyl-L-lysine,2-oxoglutarate:oxygen oxidoreductase (RC09510)
   akdhap [cytosol] + NADPH [nucleus] + nrdh_ox [extracellular space] → Carbon monoxide [extracellular space] + Nicotinate D-ribonucleotide [cytosol] + FADH2 [nucleus] + Stearoyl-CoA (n-C18:0CoA) [cytosol]
   Genes: jhdm-1

10. Protein N6,N6-dimethyl-L-lysine sink (SNK0056)
   NADPH →  (nucleus)
   Genes: NA

11. non-methylated histone sink (SNK0071)
   Ammonium →  (cytosol)
   Genes: NA

Genes: set-16, lin-59, met-1, set-12, set-2, met-2, set-11, mes-2, set-23, dot-1_DOT_1, dot-1.2, dot-1.3, dot-1.4, dot-1.5, set-4, set-1, set-13, set-15, set-21, set-32, set-33, set-6, dot-1.1, C49F5.5, cbp-1, lsy-12, mys-1, oga-1, hat-1, elpc-3, mys-2, pcaf-1, mys-4, jhdm-1, NA